Cardiolipin Biosynthesis CL(18:1(9Z)/16:0/20:4(5Z,8Z,11Z,14Z)/18:1(9Z)) (SMP0028907, PW029784)

Organism: Homo sapiens
Category: Metabolic

Description
Cardiolipin (CL) is an important component of the inner mitochondrial membrane where it constitutes about 20% of the total lipid composition. It is essential for the optimal function of numerous enzymes that are involved in mitochondrial energy metabolism. (Wikipedia) Cardiolipin biosynthesis occurs mainly in the mitochondria, but there also exists an alternative synthesis route for CDP-diacylglycerol that takes place in the endoplasmic reticulum. This second route may supplement this pathway. All membrane-localized enzymes are coloured dark green in the image. First, dihydroxyacetone phosphate (or glycerone phosphate) from glycolysis is used by the cytosolic enzyme glycerol-3-phosphate dehydrogenase [NAD(+)] to synthesize sn-glycerol 3-phosphate. Second, the mitochondrial outer membrane enzyme glycerol-3-phosphate acyltransferase esterifies an acyl-group to the sn-1 position of sn-glycerol 3-phosphate to form 1-acyl-sn-glycerol 3-phosphate (lysophosphatidic acid or LPA). Third, the enzyme 1-acyl-sn-glycerol-3-phosphate acyltransferase converts LPA into phosphatidic acid (PA or 1,2-diacyl-sn-glycerol 3-phosphate) by esterifying an acyl-group to the sn-2 position of the glycerol backbone. PA is then transferred to the inner mitochondrial membrane to continue cardiolipin synthesis. Fourth, magnesium-dependent phosphatidate cytidylyltransferase catalyzes the conversion of PA into CDP-diacylglycerol. Fifth, CDP-diacylglycerol--glycerol-3-phosphate 3-phosphatidyltransferase synthesizes phosphatidylglycerophosphate (PGP). Sixth, phosphatidylglycerophosphatase and protein-tyrosine phosphatase dephosphorylates PGP to form phosphatidylglycerol (PG). Last, cardiolipin synthase catalyzes the synthesis of cardiolipin by transferring a phosphatidyl group from a second CDP-diacylglycerol to PG. It requires a divalent metal cation cofactor.

Proteins
Phosphatidate cytidylyltransferase 2 (CDS2, O95674); Cardiolipin synthase (CRLS1, Q9UJA2); CDP-diacylglycerol--glycerol-3-phosphate 3-phosphatidyltransferase, mitochondrial (PGS1, Q32NB8); Glycerol-3-phosphate acyltransferase 1, mitochondrial (GPAM, Q9HCL2); Glycerol-3-phosphate dehydrogenase [NAD(+)], cytoplasmic (GPD1, P21695); Phosphatidylglycerophosphatase and protein-tyrosine phosphatase 1 (PTPMT1, Q8WUK0); 1-acyl-sn-glycerol-3-phosphate acyltransferase epsilon (AGPAT5, Q9NUQ2)

Metabolites
CDP-DG(18:1(9Z)/16:0); CDP-DG(20:4(5Z,8Z,11Z,14Z)/18:1(9Z)); CL(18:1(9Z)/16:0/20:4(5Z,8Z,11Z,14Z)/18:1(9Z)); Coenzyme A; Cytidine monophosphate; Cytidine triphosphate; Dihydroxyacetone phosphate; Glycerol 3-phosphate; Hydrogen Ion; LPA(18:1(9Z)/0:0); NAD; NADH; Oleoyl-CoA; PA(18:1(9Z)/16:0); PG(18:1(9Z)/16:0); PGP(18:1(9Z)/16:0); Palmityl-CoA; Phosphate; Pyrophosphate; Water

Reactions
1. NADH + Dihydroxyacetone phosphate + Hydrogen Ion => NAD + Glycerol 3-phosphate; enzyme: Glycerol-3-phosphate dehydrogenase [NAD(+)], cytoplasmic (GPD1)
2. Oleoyl-CoA + Glycerol 3-phosphate => Coenzyme A + LPA(18:1(9Z)/0:0); enzyme: Glycerol-3-phosphate acyltransferase 1, mitochondrial (GPAM)
3. LPA(18:1(9Z)/0:0) + Palmityl-CoA => Coenzyme A + PA(18:1(9Z)/16:0); enzyme: 1-acyl-sn-glycerol-3-phosphate acyltransferase epsilon (AGPAT5)
4. PA(18:1(9Z)/16:0) + Cytidine triphosphate => CDP-DG(18:1(9Z)/16:0) + Pyrophosphate; enzyme: Phosphatidate cytidylyltransferase 2 (CDS2); EC 2.7.7.41
5. CDP-DG(18:1(9Z)/16:0) + Glycerol 3-phosphate => Cytidine monophosphate + PGP(18:1(9Z)/16:0); enzyme: CDP-diacylglycerol--glycerol-3-phosphate 3-phosphatidyltransferase, mitochondrial (PGS1); EC 2.7.8.5
6. PGP(18:1(9Z)/16:0) + Water => PG(18:1(9Z)/16:0) + Phosphate; enzyme: Phosphatidylglycerophosphatase and protein-tyrosine phosphatase 1 (PTPMT1)
7. CDP-DG(20:4(5Z,8Z,11Z,14Z)/18:1(9Z)) + PG(18:1(9Z)/16:0) => Cytidine monophosphate + CL(18:1(9Z)/16:0/20:4(5Z,8Z,11Z,14Z)/18:1(9Z)); enzyme: Cardiolipin synthase (CRLS1)

Linked pathways
Glycolysis via Dihydroxyacetone phosphate

References
PMID 16678169, PMID 21173190, PMID 22409430, PMID 18238778, PMID 16460752, PMID 24549054, PMID 7772607, PMID 14702039, PMID 17974005